One carbon pool by folate in Streptobacillus moniliformis (strain ATCC 14647 / DSM 12112 / NCTC 10651 / 9901)
Subsystem of Path2Models BMID000000140331, a genome-scale metabolic model of Streptobacillus moniliformis (strain ATCC 14647 / DSM 12112 / NCTC 10651 / 9901). It holds 21 reactions and 11 genes.
The model assigns no subsystems; reactions are grouped by the KEGG pathway of their KEGG reaction, so a group may be only a fragment of its pathway. Arrows are two-way because the pipeline did not curate directions.

1. dihydrofolate:NADP+ oxidoreductase (MNXR2269_i), EC 1.5.1.3
   H(+) + NADPH + folate <=> dihydrofolate(2-) + NADP(+)  (intracellular)
   Genes: SMON_RS05000
   KEGG R02236

2. 5,6,7,8-tetrahydrofolate:NAD+ oxidoreductase (MNXR14705_i), EC 1.5.1.3
   H(+) + NADH(2-) + dihydrofolate(2-) <=> (6S)-5,6,7,8-tetrahydrofolate + NAD(+)  (intracellular)
   Genes: SMON_RS05000
   KEGG R00936

3. dihydrofolate:NAD+ oxidoreductase (MNXR14999_i), EC 1.5.1.3
   H(+) + NADH(2-) + folate <=> dihydrofolate(2-) + NAD(+)  (intracellular)
   Genes: SMON_RS05000
   KEGG R02235

4. 5,6,7,8-tetrahydrofolate:NADP+ oxidoreductase (MNXR1561_i), EC 1.5.1.3
   H(+) + dihydrofolate(2-) + NADPH <=> NADP(+) + (6S)-5,6,7,8-tetrahydrofolate  (intracellular)
   Genes: SMON_RS05000 or MetaCyc_GHY8_1019_MONOMER
   KEGG R00939

5. 5,10-methylenetetrahydrofolate:NADP+ oxidoreductase (MNXR3642_i), EC 1.5.1.5
   (6R)-5,10-methylenetetrahydrofolate + NADP(+) <=> (6R)-5,10-methenyltetrahydrofolate + NADPH  (intracellular)
   Genes: SMON_RS01905 or MetaCyc_GHY8_389_MONOMER
   KEGG R01220

6. R04326 (MNXR15637_i), EC 2.1.2.2
   H2O + N(1)-(5-phospho-D-ribosyl)glycinamide(1-) + (6R)-5,10-methenyltetrahydrofolate <=> 2 H(+) + N(2)-formyl-N(1)-(5-phospho-D-ribosyl)glycinamide(2-) + (6S)-5,6,7,8-tetrahydrofolate  (intracellular)
   Genes: purN
   KEGG R04326

7. 10-Formyltetrahydrofolate:5'-phosphoribosylglycinamide formyltransferase (MNXR2551_i), EC 2.1.2.2
   H(+) + N(2)-formyl-N(1)-(5-phospho-D-ribosyl)glycinamide(2-) + (6S)-5,6,7,8-tetrahydrofolate <=> 10-formyltetrahydrofolate(2-) + N(1)-(5-phospho-D-ribosyl)glycinamide(1-)  (intracellular)
   Genes: purN or purH or SMON_RS01380 or MetaCyc_GHY8_54_MONOMER
   KEGG R04325

8. 10-Formyltetrahydrofolate:5'-phosphoribosyl-5-amino-4-imidazolecarboxamide formyltransferase (MNXR588_i), EC 2.1.2.3
   10-formyltetrahydrofolate(2-) + 5-amino-1-(5-phospho-D-ribosyl)imidazole-4-carboxamide(2-) <=> 5-formamido-1-(5-phospho-D-ribosyl)imidazole-4-carboxamide(2-) + (6S)-5,6,7,8-tetrahydrofolate  (intracellular)
   Genes: purH or purN or SMON_RS01380 or MetaCyc_GHY8_53_MONOMER
   KEGG R04560

9. 10-Formyltetrahydrofolate:L-methionyl-tRNA N-formyltransferase (MNXR55425_i), EC 2.1.2.9
   (6S)-5,6,7,8-tetrahydrofolate + N-formylmethionyl-tRNA(fMet) <=> 10-formyltetrahydrofolate(2-) + Met-tRNA(Met)  (intracellular)
   Genes: fmt
   KEGG R03940

10. 5,10-Methenyltetrahydrofolate 5-hydrolase (decyclizing) (MNXR3641_i), EC 3.5.4.9, 6.3.4.3
   H2O + (6R)-5,10-methenyltetrahydrofolate <=> H(+) + 10-formyltetrahydrofolate(2-)  (intracellular)
   Genes: SMON_RS01905 or MetaCyc_GHY8_389_MONOMER
   KEGG R01655

11. Formate:tetrahydrofolate ligase (ADP-forming) (MNXR2319_i), EC 3.5.4.9, 6.3.4.3
   ATP + formate + (6S)-5,6,7,8-tetrahydrofolate <=> 10-formyltetrahydrofolate(2-) + ADP + phosphate  (intracellular)
   Genes: SMON_RS01380 or purN or purH or MetaCyc_GHY8_283_MONOMER
   KEGG R00943

12. 10-Formyltetrahydrofolate amidohydrolase (MNXR2317_i), EC 3.5.1.10
   H2O + 10-formyltetrahydrofolate(2-) <=> H(+) + formate + (6S)-5,6,7,8-tetrahydrofolate  (intracellular)
   KEGG R00944

13. 5,6,7,8-tetrahydrofolate:NAD+ oxidoreductase (MNXR14706_i), EC 1.5.1.3
   2 H(+) + 2 NADH(2-) + folate <=> (6S)-5,6,7,8-tetrahydrofolate + 2 NAD(+)  (intracellular)
   Genes: SMON_RS05000
   KEGG R00937

14. 5,10-methylenetetrahydrofolate:NAD+ oxidoreductase (MNXR3643_i), EC 1.5.1.15, 1.5.1.5
   (6R)-5,10-methylenetetrahydrofolate + NAD(+) <=> NADH(2-) + (6R)-5,10-methenyltetrahydrofolate  (intracellular)
   Genes: SMON_RS01905 or MetaCyc_GHY8_389_MONOMER
   KEGG R01218

15. 5-methyltetrahydrofolate:NAD+ oxidoreductase (MNXR3644_i), EC 1.5.1.20
   H(+) + NADH(2-) + (6R)-5,10-methylenetetrahydrofolate <=> 5-methyltetrahydrofolate(2-) + NAD(+)  (intracellular)
   KEGG R07168

16. Trimethylsulfonium:tetrahydrofolate N-methyltransferase (MNXR15078_i), EC 2.1.1.19
   H(+) + 5-methyltetrahydrofolate(2-) + dimethyl sulfide <=> trimethylsulfonium + (6S)-5,6,7,8-tetrahydrofolate  (intracellular)
   KEGG R02573

17. 5,6,7,8-tetrahydrofolate:NADP+ oxidoreductase (MNXR14707_i), EC 1.5.1.3
   2 H(+) + 2 NADPH + folate <=> 2 NADP(+) + (6S)-5,6,7,8-tetrahydrofolate  (intracellular)
   Genes: SMON_RS05000
   KEGG R00940

18. 5,10-Methylenetetrahydrofolate:glycine hydroxymethyltransferase (MNXR2619_i), EC 2.1.2.1
   (6R)-5,10-methylenetetrahydrofolate + H2O + glycine <=> L-serine + (6S)-5,6,7,8-tetrahydrofolate  (intracellular)
   KEGG R00945

19. 5-Methyltetrahydrofolate:L-homocysteine S-methyltransferase (MNXR3495_i), EC 2.1.1.13, 2.1.1.14
   L-methionine zwitterion + (6S)-5,6,7,8-tetrahydrofolate <=> homocysteine zwitterion + 5-methyltetrahydrofolate(2-)  (intracellular)
   KEGG R00946

20. 5-methyltetrahydrofolate:ferredoxin oxidoreductase (MNXR8683_i), EC 1.5.7.1
   2 H(+) + 2 reduced ferredoxin + (6R)-5,10-methylenetetrahydrofolate <=> 2 oxidized ferredoxin + 5-methyltetrahydrofolate(2-)  (intracellular)
   KEGG R01217

21. 5,10-Methylenetetrahydrofolate:dUMP C-methyltransferase (MNXR5095_i), EC 2.1.1.45
   (6R)-5,10-methylenetetrahydrofolate + dUMP <=> dTMP + dihydrofolate(2-)  (intracellular)
   KEGG R02101